176279.9 (emmamglass/PATHGENN): genome-scale metabolic model of Staphylococcus epidermidis RP62A
File 176279.9.sbml in the GitHub repository emmamglass/PATHGENN.

The model has 1119 reactions, 1160 metabolites and 815 genes. Metabolites by compartment: cytosol 1111, extracellular 49.
The model file names no subsystems; reactions are grouped by the subsystem or pathway that their identifiers have in BiGG, VMH, KEGG or MetaCyc, so a group may be only a fragment of its pathway.

Subsystems (reactions, genes):
- Reactions with no subsystem: 97, 120
- Purine metabolism: 84, 86
- Pyrimidine metabolism: 69, 54
- Exchange and demand reactions: 50, 0
- Transport: 41, 0
- Fatty acid biosynthesis: 39, 17
- Arginine and proline metabolism: 34, 42
- Glycolysis / Gluconeogenesis: 29, 53
- Cysteine and methionine metabolism: 27, 30
- Glycine, serine and threonine metabolism: 26, 31
- Pentose phosphate pathway: 21, 29
- Porphyrin and chlorophyll metabolism: 21, 29
- Metabolism of xenobiotics by cytochrome P450: 20, 9
- Ubiquinone and other terpenoid-quinone biosynthesis: 19, 17
- Phenylalanine, tyrosine and tryptophan biosynthesis: 19, 23
- Alanine, aspartate and glutamate metabolism: 17, 21
- Pyruvate metabolism: 16, 26
- Folate biosynthesis: 16, 14
- Valine, leucine and isoleucine biosynthesis: 16, 9
- Glycerophospholipid metabolism: 16, 17
- Nicotinate and nicotinamide metabolism: 15, 17
- Amino sugar and nucleotide sugar metabolism: 14, 15
- Pantothenate and CoA biosynthesis: 14, 16
- Phenylalanine metabolism: 14, 20
- One carbon pool by folate: 13, 11
- Terpenoid backbone biosynthesis: 13, 9
- Citrate cycle (TCA cycle): 13, 14
- Lysine biosynthesis: 12, 15
- Histidine metabolism: 12, 14
- Galactose metabolism: 12, 13
- Valine, leucine and isoleucine degradation: 12, 10
- Tryptophan metabolism: 11, 14
- Thiamine metabolism: 11, 13
- Starch and sucrose metabolism: 10, 11
- Riboflavin metabolism: 10, 15
- Glycerolipid metabolism: 10, 20
- Drug metabolism - other enzymes: 10, 11
- Methane metabolism: 9, 11
- Fructose and mannose metabolism: 8, 12
- Glutathione metabolism: 8, 7
- Glyoxylate and dicarboxylate metabolism: 8, 18
- Fatty acid elongation: 8, 3
- Selenocompound metabolism: 7, 24
- Biotin metabolism: 7, 8
- Vitamin B6 metabolism: 7, 6
- Peptidoglycan biosynthesis: 7, 8
- Pentose and glucuronate interconversions: 7, 9
- Limonene and pinene degradation: 6, 9
- Aminobenzoate degradation: 6, 8
- Propanoate metabolism: 6, 5
- Butanoate metabolism: 6, 6
- Glucosinolate biosynthesis: 6, 1
- Nitrogen metabolism: 5, 10
- Sulfur metabolism: 5, 9
- beta-Alanine metabolism: 5, 8
- Benzoate degradation: 5, 6
- Chloroalkane and chloroalkene degradation: 4, 13
- Drug metabolism - cytochrome P450: 4, 9
- Fatty Acid Degradation: 4, 15
- Nitrotoluene degradation: 4, 3
- Primary bile acid biosynthesis: 4, 1
- D-Alanine metabolism: 4, 7
- Ascorbate and aldarate metabolism: 3, 7
- Xylene degradation: 3, 3
- Cyanoamino acid metabolism: 3, 2
- Taurine and hypotaurine metabolism: 3, 3
- D-Glutamine and D-glutamate metabolism: 3, 4
- Streptomycin biosynthesis: 3, 6
- D-Arginine and D-ornithine metabolism: 3, 2
- Naphthalene degradation: 2, 8
- Tyrosine metabolism: 2, 9
- Caprolactam degradation: 2, 6
- Styrene degradation: 2, 4
- Phenylpropanoid biosynthesis: 2, 2
- molybdenum cofactor biosynthesis: 2, 5
- Lipoic acid metabolism: 2, 2
- Chlorocyclohexane and chlorobenzene degradation: 2, 4
- Lipopolysaccharide biosynthesis: 2, 2
- Aminoacyl-tRNA biosynthesis: 2, 3
- Arachidonic acid metabolism: 2, 2
- Carbon fixation in photosynthetic organisms: 2, 3
- Inositol phosphate metabolism: 2, 2
- Ether lipid metabolism: 2, 2
- Biosynthesis of type II polyketide products: 2, 1
- capsaicin biosynthesis: 2, 0
- Retinol metabolism: 1, 7
- glycerol degradation V: 1, 6
- enterobacterial common antigen biosynthesis: 1, 1
- pyruvate fermentation to acetate and lactate I: 1, 9
- Sphingolipid metabolism: 1, 1
- Steroid hormone biosynthesis: 1, 1
- superpathway of seleno-compound metabolism: 1, 3
- cyanate degradation: 1, 2
- Butirosin and neomycin biosynthesis: 1, 2
- superpathway of cytosolic glycolysis (plants), pyruvate dehydrogenase and TCA cycle: 1, 5
- C5-Branched dibasic acid metabolism: 1, 2
- Biosynthesis of unsaturated fatty acids: 1, 6
- ribose phosphorylation: 1, 1
- citrate lyase activation: 1, 1
- beta-alanine biosynthesis II: 1, 1
- base-degraded thiamine salvage: 1, 1
- Synthesis and degradation of ketone bodies: 1, 2
- Biosynthesis of ansamycins: 1, 1
- N-Glycan biosynthesis: 1, 1
- Polyketide sugar unit biosynthesis: 1, 1
- Phosphonate and phosphinate metabolism: 1, 1
- Lysine degradation: 1, 1
- unsaturated, even numbered fatty acid beta-oxidation: 1, 1
- Penicillin and cephalosporin biosynthesis: 1, 1
- nitrate reduction I (denitrification): 1, 0
- poly(ribitol phosphate) wall teichoic acid biosynthesis I (B. subtilis): 1, 0
- nitrite-dependent anaerobic methane oxidation: 1, 0
- L-lysine biosynthesis I: 1, 0
- iron reduction and absorption: 1, 0
- rubber biosynthesis: 1, 0
- L-methionine biosynthesis IV (archaea): 1, 0
- nitrate reduction V (assimilatory): 1, 0
- 1,3-propanediol biosynthesis (engineered): 1, 0

Biomass reaction Biomass Reaction: 0.4 Protein biosynthesis + 0.15 RNA transcription + 0.05 DNA replication + 0.05 Lipid + 0.2 Cell Wall polymer + 0.2 Cofactor Pool + 20 H2O + 20 ATP => Biomass + 20 ADP + 20 Phosphate